Pyrimidine catabolism in Bacillus subtilis QB928
Subsystem of AGORA2 Bacillus subtilis QB928, a genome-scale metabolic model of Bacillus subtilis QB928, version 2.01. It holds 11 reactions and 7 genes.

1. DCMP Deaminase (DCMPDA), EC 3.5.4.12
   dCMP + H2O + H+ <=> dUMP + Ammonium  (cytosol)
   Genes: B657_RS13840
   Rhea 22927; KEGG R01663; MetaNetX MNXR97185

2. 5-Nucleotidase (dUMP) (NTD1), EC 3.1.3.5, 3.1.3.89
   dUMP + H2O => Deoxyuridine + phosphate  (cytosol)
   Genes: B657_RS04335 or B657_RS05135
   Rhea 29358; KEGG R02102; MetaNetX MNXR102028

3. DUTP Diphosphatase (DUTPDP), EC 3.6.1.-, 3.6.1.23, 3.6.1.9
   dUTP + H2O => dUMP + H+ + Diphosphate  (cytosol)
   Genes: B657_RS10925 or B657_RS09610
   Rhea 10251; KEGG R02100; MetaNetX MNXR97822

4. 5-Nucleotidase (UMP) (NTD2), EC 3.1.3.5
   H2O + UMP => phosphate + Uridine  (cytosol)
   Genes: B657_RS04335 or B657_RS05135
   Rhea 29362; KEGG R00963; MetaNetX MNXR102032

5. Pyrimidine-Nucleoside Phosphorylase (Uracil) (PYNP2r), EC 2.4.2.2, 2.4.2.3
   phosphate + Uridine <=> alpha-D-Ribose 1-phosphate + uracil  (cytosol)
   Genes: B657_RS20835
   Rhea 24391; KEGG R01876; MetaNetX MNXR103377

6. pyrimidine nucleoside phosphorylase cytosine (PYNP1r), EC 2.4.2.2
   cytosine + alpha-D-Ribose 1-phosphate <=> Cytidine + phosphate  (cytosol)
   Genes: B657_RS20835
   MetaNetX MNXR4547

7. Cytidine Deaminase (CYTD), EC 3.5.4.5
   Cytidine + H2O + H+ => Ammonium + Uridine  (cytosol)
   Genes: B657_RS13690
   Rhea 16072; KEGG R01878; MetaNetX MNXR97039

8. 5-Nucleotidase (dCMP) (NTD3), EC 3.1.3.5, 3.1.3.89
   dCMP + H2O => Deoxycytidine + phosphate  (cytosol)
   Genes: B657_RS05135 or B657_RS04335
   Rhea 29366; KEGG R01664; MetaNetX MNXR102033

9. Deoxycytidine Deaminase (DCYTD), EC 3.5.4.5
   Deoxycytidine + H2O + H+ => Deoxyuridine + Ammonium  (cytosol)
   Genes: B657_RS13690
   Rhea 13436; KEGG R02485; MetaNetX MNXR97207

10. 5-Nucleotidase (CMP) (NTD4), EC 3.1.3.5, 3.1.3.91
   CMP + H2O => Cytidine + phosphate  (cytosol)
   Genes: B657_RS04335 or B657_RS05135
   Rhea 29370; KEGG R00511; MetaNetX MNXR102034

11. 5-Nucleotidase (dTMP) (NTD5), EC 3.1.3.35, 3.1.3.5, 3.1.3.89
   dTMP + H2O => phosphate + Thymidine  (cytosol)
   Genes: B657_RS05135 or B657_RS04335
   Rhea 11083; KEGG R01569; MetaNetX MNXR102035